SRR9219923.asm1 (Gibbons-Lab/2021_microbiome_course_data): Nitrogen metabolism
Organism: an organism or community that the file does not name
18 reactions and 15 genes.
The model file names no subsystems; reactions are grouped by the subsystem or pathway that their identifiers have in BiGG, VMH, KEGG or MetaCyc, so a group may be only a fragment of its pathway.

reaction | equation | compartment | EC | gene rule | PMID
Agmatine deaminase | Agmatine + H2O => N-Carbamoylputrescine + Ammonium | cytosol | 3.5.3.12 | k141_51_41 | -
N-carbamoylputrescine amidohydrolase | N-Carbamoylputrescine + 2 H2O + H+ => Bicarbonate + Ammonium + Putrescine | cytosol | - | k141_51_42 | -
Urea carboxylase | ATP + Bicarbonate + Urea <=> ADP + Allophanate + H+ + Phosphate | cytosol | 6.3.4.6 | k141_44_3 or k141_59_29 | -
Allophanate hydrolase | Allophanate + H2O + 3 H+ => 2 CO2 + 2 Ammonium | cytosol | 3.5.1.54 | k141_44_2 or k141_44_3 or k141_59_29 or (k141_44_2 and k141_44_3) | -
Allantoinase | Allantoin + H2O => Allantoate + H+ | cytosol | 3.5.2.5 | k141_267_27 or k141_272_22 | -
Allantoate amidinohydrolase | Allantoate + H2O + 2 H+ => CO2 + Ammonium + S-ureidoglycine | cytosol | - | - | -
Ureidoglycine aminohydrolase | H2O + S-ureidoglycine => Ammonium + (-)-Ureidoglycolate | cytosol | - | k141_141_7 | -
Ureidoglycolate hydrolase | H2O + 2 H+ + (-)-Ureidoglycolate => CO2 + Glyoxylate + 2 Ammonium | cytosol | 3.5.1.116, 3.5.3.19 | - | -
Carbamate kinase | ATP + CO2 + Ammonium <=> ADP + Carbamoyl phosphate + 2 H+ | cytosol | 2.7.2.2 | k141_36_12 | -
NADH:flavorubredoxin oxidoreductase | H+ + NADH + 2 Nitric oxide => H2O + Nitrous oxide + NAD+ | cytosol | 1.7.1.14 | k141_217_9 | -
Nitrous oxide reductase (nadh) | H+ + Nitrous oxide + NADH => H2O + Nitrogen + NAD+ | cytosol | 1.7.99.6 | k141_36_29 | -
Nitrate reductase (Ubiquinol-8) | Nitrate [periplasm] + Ubiquinol-8 [cytosol] => H2O [periplasm] + Nitrite [periplasm] + Ubiquinone-8 [cytosol] | several | - | - | -
Nitrite Reductase (Ubiquinole-8, periplasm) | 2 H+ [periplasm] + Nitrite [periplasm] + 3 Ubiquinol-8 [cytosol] => 2 H2O [periplasm] + Ammonium [periplasm] + 3 Ubiquinone-8 [cytosol] | several | - | - | -
Nitric oxide dioxygenase | NADH + 2 Nitric oxide + 2 O2 => H+ + NAD+ + 2 Nitrate | cytosol | 1.14.12.17 | k141_212_42 | -
Nitrate reductase (NADH) | H+ + NADH + Nitrate => H2O + NAD+ + Nitrite | cytosol | 1.7.1.1, 1.7.1.2 | k141_13_38 or k141_212_42 | -
Nitric oxide dioxygenase | NADPH + 2 Nitric oxide + 2 O2 => H+ + NADP+ + 2 Nitrate | cytosol | 1.14.12.17 | k141_212_42 | -
Glutamate dehydrogenase (NAD) | L-Glutamate + H2O + NAD+ <=> 2-Oxoglutarate + 2 H+ + NADH + Ammonia | cytosol | 1.4.1.2, 1.4.1.3, 1.4.1.4 | k141_107_18 | -
L-glutamate ferredoxin oxidoreductase | 2-Oxoglutarate + 2 Reduced ferredoxin + L-Glutamine + 2 H+ => 2 Oxidized ferredoxin + 2 L-Glutamate | cytosol | 1.4.7.1 | k141_59_16 | -

Genes: k141_51_41, k141_267_27, k141_272_22, k141_44_2, k141_44_3, k141_59_29, k141_36_12, k141_51_42, k141_107_18, k141_59_16, k141_36_29, k141_217_9, k141_13_38, k141_212_42, k141_141_7